One subsystem of Aliivibrio_salmonicida_A_A32_bc76__testmultiplegenomes_RAST_fbamodel_SEED_model (TheMEMOLab/SalmonMicrobialGenomeAtlas_SMGA), a genome-scale metabolic model of Aliivibrio salmonicida: 4 reactions and 4 genes.
The model file names no subsystems; reactions are grouped by the subsystem or pathway that their identifiers have in BiGG, VMH, KEGG or MetaCyc, so a group may be only a fragment of its pathway.

reaction | equation | compartment | EC | gene rule | PMID
(2S,3S)-3-hydroxy-2-methylbutanoyl-CoA:NAD+ oxidoreductase | NAD + 2-methyl-3-hydroxy-butyryl-CoA <=> NADH + H+ + 2-Methylacetoacetyl-CoA | cytosol_0 | 1.1.1.178, 1.1.1.35 | Aliivibrio_salmonicida_A_A32_bc76__testmultiplegenomes.RAST.CDS.2088 or Aliivibrio_salmonicida_A_A32_bc76__testmultiplegenomes.RAST.CDS.16 | -
acetyl CoA propanoyl CoA 2 C acetyltransferase | Acetyl-CoA + Propionyl-CoA <=> CoA + 2-Methylacetoacetyl-CoA | cytosol_0 | 2.3.1.16, 2.3.1.9 | Aliivibrio_salmonicida_A_A32_bc76__testmultiplegenomes.RAST.CDS.2089 or Aliivibrio_salmonicida_A_A32_bc76__testmultiplegenomes.RAST.CDS.15 | -
(S)-3-Hydroxyisobutyryl-CoA hydro-lyase | H2O + Methacrylyl-CoA <=> (S)-3-Hydroxyisobutyryl-CoA | cytosol_0 | 4.2.1.17 | Aliivibrio_salmonicida_A_A32_bc76__testmultiplegenomes.RAST.CDS.16 or Aliivibrio_salmonicida_A_A32_bc76__testmultiplegenomes.RAST.CDS.2088 | -
(2S,3S)-3-Hydroxy-2-methylbutanoyl-CoA hydro-liase | 2-methyl-3-hydroxy-butyryl-CoA <=> H2O + Tiglyl-CoA | cytosol_0 | 4.2.1.17 | Aliivibrio_salmonicida_A_A32_bc76__testmultiplegenomes.RAST.CDS.2088 or Aliivibrio_salmonicida_A_A32_bc76__testmultiplegenomes.RAST.CDS.16 | -

Subsystem: Valine, leucine and isoleucine degradation